Selenocompound metabolism in Actinoplanes missouriensis (strain ATCC 14538 / DSM 43046 / CBS 188.64 / JCM 3121 / NCIMB 12654 / NBRC 102363 / 431)
Subsystem of Path2Models BMID000000141067, a genome-scale metabolic model of Actinoplanes missouriensis (strain ATCC 14538 / DSM 43046 / CBS 188.64 / JCM 3121 / NCIMB 12654 / NBRC 102363 / 431). It holds 10 reactions and 13 genes.
The model assigns no subsystems; reactions are grouped by the KEGG pathway of their KEGG reaction, so a group may be only a fragment of its pathway. Arrows are two-way because the pipeline did not curate directions.

1. Hydrogen selenide:NADP+ oxidoreductase (MNXR15372_i), EC 1.8.1.2, 1.8.1.9
   2 H(+) + 3 H2O + 3 NADP(+) + hydrogen selenide <-> 5 H(+) + selenous acid + 3 NADPH  (intracellular)
   Genes: AMIS_43050 or AMIS_66030 or AMIS_81110
   KEGG R03596

2. ATP:selenide, water phosphotransferase (MNXR4805_i), EC 2.7.9.3
   H2O + ATP + hydrogen selenide <-> H(+) + selenophosphate + AMP + phosphate  (intracellular)
   Genes: AMIS_59080
   KEGG R03595

3. selenophosphate:L-seryl-tRNASec selenium transferase (MNXR55909_i), EC 2.9.1.1
   H(+) + phosphate + L-selenocysteinyl-tRNA(Sec) <-> selenophosphate + L-seryl-tRNA(Sec)  (intracellular)
   Genes: AMIS_59060
   KEGG R08219

4. L-selenocysteine selenide-lyase (L-alanine-forming) (MNXR57189_i), EC 4.4.1.16
   H(+) + L-alanine zwitterion + an oxidized electron acceptor + hydrogen selenide <-> AH2 + L-selenocysteine zwitterion  (intracellular)
   Genes: AMIS_16300
   KEGG R03599

5. ATP:selenate adenylyltransferase (MNXR55908_i), EC 2.7.7.4
   2 H(+) + selenic acid + ATP <-> 2 H(+) + diphosphate(3-) + adenosine 5'-phosphoselenate  (intracellular)
   Genes: AMIS_7390 or AMIS_74960 or AMIS_74970
   KEGG R04929

6. Selenomethionine:tRNAMet ligase (AMP-forming) (MNXR59708_i), EC 6.1.1.10
   diphosphate(3-) + AMP + Sem-tRNA(Met) <-> L-selenomethionine + ATP + tRNA(Met)  (intracellular)
   Genes: AMIS_75150
   KEGG R04773

7. 5-methyltetrahydropteroyltri-L-glutamate:L-selenohomocysteine Se-methyltransferase (MNXR61122_i), EC 2.1.1.13, 2.1.1.14
   5 H(+) + L-selenomethionine + tetrahydropteroyltri-L-glutamate(4-) <-> 5 H(+) + selenohomocysteine + 5-methyltetrahydropteroyltri-L-glutamate(4-)  (intracellular)
   Genes: AMIS_17000
   KEGG R09365

8. Selenocystathionine L-homocysteine-lyase (deaminating) (MNXR15847_i), EC 4.4.1.8
   2 H(+) + NH4(+) + pyruvate + selenohomocysteine <-> 2 H(+) + L-selenocystathionine + H2O  (intracellular)
   Genes: AMIS_32100 or AMIS_42430
   KEGG R04941

9. Se-methyl-L-selenocysteine methaneselenol-lyase (deaminating; pyruvate-forming) (MNXR61123_i), EC 4.4.1.16
   H2O + Se-methyl-L-selenocysteine zwitterion <-> NH4(+) + pyruvate + methylselenol  (intracellular)
   Genes: AMIS_16300
   KEGG R09366

10. methaneselenol:NADP+ oxidoreductase (MNXR61128_i), EC 1.8.1.9
   2 H2O + 2 NADP(+) + methylselenol <-> 2 H(+) + Methylselenic acid + 2 NADPH  (intracellular)
   Genes: AMIS_43050 or AMIS_66030 or AMIS_81110
   KEGG R09372